NT5042 (franciscozorrilla/melanie_screen_GEMs): genome-scale metabolic model of an organism or community that the file does not name
File NT5042.xml in the GitHub repository franciscozorrilla/melanie_screen_GEMs.
Description: This model was built with CarveMe version 1.4.1

The model has 1476 reactions, 1045 metabolites and 663 genes. Metabolites by compartment: cytosol 718, extracellular space 182, periplasm 145.
The model file names no subsystems; reactions are grouped by the subsystem or pathway that their identifiers have in BiGG, VMH, KEGG or MetaCyc, so a group may be only a fragment of its pathway.

Subsystems (reactions, genes):
- Exchange and demand reactions: 181, 0
- Transport: 122, 146
- Transport, Inner Membrane: 117, 78
- Cell Envelope Biosynthesis: 101, 30
- Nucleotide Salvage Pathway: 89, 37
- Glycerophospholipid metabolism: 83, 10
- Cofactor and Prosthetic Group Biosynthesis: 75, 48
- Alternate Carbon Metabolism: 74, 71
- Transport, Outer Membrane Porin: 53, 1
- Transport, extracellular: 36, 25
- Inorganic Ion Transport and Metabolism: 34, 17
- Purine and Pyrimidine Biosynthesis: 25, 26
- Membrane Lipid Metabolism: 22, 11
- Methionine Metabolism: 22, 12
- Glycolysis / Gluconeogenesis: 22, 38
- Oxidative Phosphorylation: 20, 16
- Tyrosine, Tryptophan, and Phenylalanine Metabolism: 14, 11
- Fatty acid synthesis: 14, 3
- Cysteine Metabolism: 13, 10
- Reactions with no subsystem: 13, 8
- Aromatic Compound degradation: 13, 0
- Amino acids and related molecules: 12, 10
- Threonine and Lysine Metabolism: 12, 14
- Fatty Acid Metabolism: 12, 1
- Nucleotides and nucleic acids: 11, 6
- Carbohydrates and related molecules: 11, 12
- Arginine and proline metabolism: 11, 10
- Folate Metabolism: 11, 7
- Valine, leucine, and isoleucine metabolism: 10, 3
- Histidine metabolism: 10, 12
- Pentose phosphate pathway: 10, 13
- Pyruvate metabolism: 9, 12
- Membrane Metabolism: 9, 2
- Valine, leucine and isoleucine degradation: 7, 5
- Citric Acid Cycle: 6, 8
- Starch and sucrose metabolism: 6, 5
- Sterol Biosynthesis: 6, 3
- Glycine and Serine Metabolism: 6, 7
- Aromatic Compounds Degradation, B Ketoadipate pathway: 5, 2
- Lipids: 5, 3
- Alanine and Aspartate Metabolism: 5, 7
- Energy Metabolism: 5, 1
- Anaplerotic Reactions: 5, 6
- Lysine metabolism: 5, 0
- 4 hydroxyphenylacetate catabolism: 4, 1
- Galactose metabolism: 4, 5
- Butanoate metabolism: 4, 4
- Transport, Outer Membrane: 4, 1
- Pyrimidine metabolism: 4, 3
- Central Metabolism: 4, 4
- Xylan Metabolism: 4, 1
- Glutamate metabolism: 4, 5
- Vitamins and Cofactor Biosynthesis: 4, 2
- NAD Metabolism: 4, 2
- Lipopolysaccharide Biosynthesis / Recycling: 4, 0
- Nucleotide Metabolism: 3, 3
- Amino Acid Metabolism: 3, 2
- Methylglyoxal Metabolism: 3, 4
- ATP-driven transport: 3, 10
- Secondary transporters: 3, 1
- Membrane bioenergetics: 3, 4
- Folate biosynthesis: 3, 0
- Putative Transporters: 3, 2
- Murein Biosynthesis: 3, 3
- Murein Recycling: 2, 0
- Glycerolipid metabolism: 2, 3
- Alanine, aspartate and glutamate metabolism: 2, 1
- Lipid & Cell Wall Metabolism: 2, 1
- Purine metabolism: 2, 2
- Polyprenyl Metabolism: 2, 1
- Fructose and mannose metabolism: 2, 4
- Phosphate and sulfur: 2, 1
- Glycine, serine and threonine metabolism: 2, 1
- Glucan Metabolism: 2, 1
- Glyoxylate Metabolism: 2, 2
- Nitrogen metabolism: 2, 1
- Oxidoreduction of electron transfer metabolites: 2, 1
- Biomass and maintenance functions: 2, 3
- TCA cycle: 2, 4
- Gluconeogenesis: 2, 1
- Respiration: 2, 2
- Benzoate degradation: 1, 1
- Tyrosine metabolism: 1, 0
- Carbohydrate Metabolism: 1, 1
- Pyruvate Met: 1, 1
- Nucleotides: 1, 1
- Purine metabolism (De novo): 1, 2
- Redox Metabolism: 1, 1
- Alternate Carbon and Nitrogen source, Amines and Polyamines Metabolism: 1, 0
- Fatty Acid Degradation: 1, 1
- Fatty acid activation: 1, 1
- Iron uptake and metabolism: 1, 0
- Photosynthesis: 1, 1
- One carbon pool by folate: 1, 1
- Glyoxylate and dicarboxylate metabolism: 1, 1
- Calvin cycle/Pentose phosphate pathway: 1, 1
- Glutathione metabolism: 1, 1
- Glycine, serine, alanine, and threonine metabolism: 1, 1
- Fatty acid elongation: 1, 3
- Anaplerotic Pathway: 1, 2
- Laminarine Metabolism: 1, 1
- 1 2 Propanediol Catabolism: 1, 1
- Inositol Metabolism: 1, 1
- Sulfur metabolism: 1, 0
- Wood Ljungadhl Pathway: 1, 0
- Nicotinate and nicotinamide metabolism: 1, 2
- ORN transport: 1, 2
- Propanoate metabolism: 1, 1
- Raffinose Metabolism: 1, 1
- Alternate Carbon source: 1, 0
- PEP-dependent transporter: 1, 3
- Glycogen and sucrose metabolism: 1, 1
- Lipopolysaccharide biosynthesis: 1, 1
- Cofactor and Prosthetic Group Metabolism: 1, 3
- Thiamine metabolism: 1, 1
- Tryptophan metabolism: 1, 2
- Aminosugar metabolism: 1, 1
- Coenzymes and prosthetic groups: 1, 0
- Metal Respiration: 1, 0
- Other: 1, 0

Biomass reaction Biomass reaction: 0.000215957 10-Formyltetrahydrofolate + 0.497466 L-Alanine + 0.000215957 S-Adenosyl-L-methionine + 0.286451 L-Arginine + 0.233442 L-Asparagine + 0.233442 L-Aspartate + 52.4155 ATP + 0.00504062 Calcium + 0.00504062 Chloride + 0.000557809 Coenzyme A + 9.68419e-05 Co2+ + 0.129292 CTP + 0.000686609 Cu2+ + 0.0886878 L-Cysteine + 0.0253397 DATP + 0.0261638 DCTP + 0.0261638 DGTP + 0.0253397 DTTP + 0.000215957 Flavin adenine dinucleotide oxidized + 0.00650293 Fe2+ + 0.00756142 Fe3+ + 0.254849 L-Glutamine + 0.254849 L-Glutamate + 0.59329 Glycine + 0.208303 GTP + 47.0666 H2O + 0.0917461 L-Histidine + 0.281354 L-Isoleucine + 0.189029 Potassium + 0.436303 L-Leucine + 0.332324 L-Lysine + 0.148832 L-Methionine + 0.00840103 Magnesium + 0.000215957 5,10-Methylenetetrahydrofolate + 0.000669178 Mn2+ + 9.68419e-05 Menaquinol 8 + 0.00177318 Nicotinamide adenine dinucleotide + 0.000432883 Nicotinamide adenine dinucleotide phosphate + 0.179414 L-Phenylalanine + 0.214074 L-Proline + 0.000215957 Pyridoxal 5'-phosphate + 0.000215957 Riboflavin + 0.208977 L-Serine + 0.004201 Sulfate + 0.000215957 5,6,7,8-Tetrahydrofolate + 0.000215957 Thiamine diphosphate + 0.245675 L-Threonine + 0.0550478 L-Tryptophan + 0.133541 L-Tyrosine + 0.0968419 Undecaprenyl-diphospho-N-acetylmuramoyl-(N-acetylglucosamine)-L-ala-D-glu-meso-2,6-diaminopimeloyl-D-ala-D-ala + 0.139553 UTP + 0.409798 L-Valine + 0.000330231 Zinc => 52.2462 ADP + 52.2462 H+ + 52.242 Phosphate + 0.749462 Diphosphate